One subsystem of eciCHO3595_unblocked (LewisLabUCSD/iCHO3K), a genome-scale metabolic model of an organism or community that the file does not name: 20 reactions and 13 genes.
The model file names no subsystems; reactions are grouped by the subsystem or pathway that their identifiers have in BiGG, VMH, KEGG or MetaCyc, so a group may be only a fragment of its pathway.

1. 3-sulfino-alanine transaminase (irreversible), EC 2.6.1.1
   2-oxoglutarate + 3-sulfino-l-alanine → l-glutamate(1-) + 3-sulfinopyruvate  (cytosol)
   Genes: G_100762297

2. 3-sulfinopyruvate hydrolase (spotaneous reaction), EC 3.13.1
   h2o + 3-sulfinopyruvate → H+ + pyruvate + sulfite  (cytosol)

3. L-Cysteine L-homocysteine-lyase (deaminating)
   h2o + l-cysteine ⇌ H+ + ammonium + pyruvate + hydrosulfide  (cytosol)
   Genes: G_100752127

4. sulfite oxidase, EC 1.8.2.1
   h2o [cytosol] + sulfite [cytosol] + 2 ferricytochrome c [mitochondrion] → 2 H+ [cytosol] + 2 ferrocytochrome c [mitochondrion] + sulfate [cytosol]
   Genes: G_100768542

5. 3-mercaptopyruvate sulfurtransferase
   H+ + sulfite + mercaptopyruvate → pyruvate + hydroxidodioxidosulfidosulfate(1-)  (cytosol)
   Genes: G_100763920

6. cysteine transaminase, EC 2.6.1.1, 2.6.1.3
   2-oxoglutarate + l-cysteine ⇌ l-glutamate(1-) + mercaptopyruvate  (cytosol)
   Genes: G_100762297

7. L-Cysteate:2-oxoglutarate aminotransferase, EC 2.6.1.1
   2-oxoglutarate + l-cysteate ⇌ l-glutamate(1-) + 3-sulfopyruvate  (cytosol)
   Genes: G_100762297

8. L-sulfolactate dehydrogenase (NAD+), EC 1.1.1.310
   NAD+ + (s)-3-sulfonatolactate(2-) ⇌ H+ + NADH + 3-sulfopyruvate  (cytosol)
   Genes: G_100764352 or G_100756246

9. 3-mercaptopyruvate sulfurtransferase, EC 2.8.1.2
   mercaptopyruvate + hydrogen cyanide → H+ + pyruvate + thiocyanate  (cytosol)
   Genes: G_100763920

10. 3-sulfino-alanine transaminase (irreversible), mitochondrial, EC 2.6.1.1
   2-oxoglutarate + 3-sulfino-l-alanine → l-glutamate(1-) + 3-sulfinopyruvate  (mitochondrion)
   Genes: G_100762838

11. 3-sulfinopyruvate hydrolase (spotaneous reaction), mitochondrial, EC 3.13.1
   h2o + 3-sulfinopyruvate → pyruvate + H+ + sulfite  (mitochondrion)

12. Cyanide sulfurtransferase, mitochondrial, EC 2.8.1.1
   thiosulfate + hydrogen cyanide ⇌ H+ + sulfite + thiocyanate  (mitochondrion)
   Genes: G_100689314

13. cysteine transaminase (mitochondrial), EC 2.6.1.1, 2.6.1.3
   2-oxoglutarate + l-cysteine ⇌ l-glutamate(1-) + 3-mercaptopyruvate  (mitochondrion)
   Genes: G_100762838

14. Glutathione:cystine oxidoreductase, EC 1.8.4.4
   2 reduced glutathione + l-cystine ⇌ oxidized glutathione + 2 l-cysteine  (cytosol)

15. 3-mercaptolactate:cysteine reductase
   NAD+ + l-cysteine + 3-mercaptolactate → H+ + NADH + 3-mercaptolactate-cysteine disulfide  (cytosol)

16. L-sulfolactate transport (cytosol to extracellular)
   (s)-3-sulfonatolactate(2-) [cytosol] → (s)-3-sulfonatolactate(2-) [extracellular space]

17. alanyl aminopeptidase (cys-gly), EC 3.4.11.1, 3.4.11.2, 3.4.11.23
   h2o + cys gly c5h10n2o3s → glycine + l-cysteine  (cytosol)
   Genes: G_100751632

18. adenylyl-sulfate kinase, EC 2.7.1.25
   atp c10h12n5o13p3 + adenosine 5'-phosphosulfate → H+ + adp c10h12n5o10p2 + 3'-phosphoadenosine 5'-phosphosulfate; (2r,3s,4r,5r)-5-(6-amino-9h-purin-9-yl)-4-hydroxy-2-({[(sulfonatooxy)phosphinato]oxy}methyl)oxolan-3-yl phosphate  (cytosol)
   Genes: G_100764888 or G_100762413

19. 2-Aminoacrylate sulfotransferase
   NADPH + 2-aminoacrylate + 3'-phosphoadenosine 5'-phosphosulfate; (2r,3s,4r,5r)-5-(6-amino-9h-purin-9-yl)-4-hydroxy-2-({[(sulfonatooxy)phosphinato]oxy}methyl)oxolan-3-yl phosphate → NADP+ + l-cysteate + adenosine 3',5'-bismonophosphate  (cytosol)
   Genes: G_100753375

20. 3',5'-bisphosphate nucleotidase, EC 3.1.3.7, 3.1.3.97
   h2o + adenosine 3',5'-bismonophosphate → amp c10h12n5o7p + phosphate  (cytosol)
   Genes: G_100774047

Subsystem: Cysteine Metabolism